One subsystem of 747.973 (emmamglass/PATHGENN), a genome-scale metabolic model of Pasteurella multocida: 71 reactions and 51 genes.
The model file names no subsystems; reactions are grouped by the subsystem or pathway that their identifiers have in BiGG, VMH, KEGG or MetaCyc, so a group may be only a fragment of its pathway.
Gene identifiers with a prefix, such as bana:BARAN1_0251, appear to be sequence matches in KEGG and can belong to other species.

- dCMP + H2O => Deoxycytidine + Phosphate in the cytosol. 5'-Nucleotidase (Dcmp) (EC 3.1.3.-, 3.1.3.5), encoded by bana:BARAN1_0251 or pdag:4362423_00968 or vpn:A21D_00711 or pdag:4362423_01681 or bhud:A6A11_03440 or pdag:4362423_01728 or amt:Amet_0542 or pdag:4362423_02114 or pdag:4362423_01418.
- H2O + H+ + Deoxycytidine <=> NH3 + Deoxyuridine in the cytosol. Deoxycytidine aminohydrolase (EC 3.5.4.14, 3.5.4.5), encoded by pdag:4362423_00940 or dau:Daud_2046.
- ATP + Deoxyuridine <=> ADP + H+ + dUMP in the cytosol. ATP:deoxyuridine 5'-phosphotransferase (EC 2.7.1.21), encoded by pdag:4362423_02074.
- H2O + dUMP => Deoxyuridine + Phosphate in the cytosol. 5'-Nucleotidase (Dump) (EC 3.1.3.5), encoded by bana:BARAN1_0251 or pdag:4362423_00968 or vpn:A21D_00711 or pdag:4362423_01681 or bhud:A6A11_03440 or pdag:4362423_01728 or amt:Amet_0542 or pdag:4362423_02114 or pdag:4362423_01418.
- Phosphate + Deoxyuridine <=> Uracil + deoxyribose-1-phosphate in the cytosol. deoxyuridine:orthophosphate 2-deoxy-D-ribosyltransferase (EC 2.4.2.1, 2.4.2.23, 2.4.2.3), encoded by pdag:4362423_01596 or pdag:4362423_01719.
- Phosphate + Uridine <=> Uracil + Ribose 1-phosphate in the cytosol. Uridine:Phosphate Alpha-D-Ribosyltransferase (EC 2.4.2.2, 2.4.2.3), encoded by pdag:4362423_01719.
- Uracil + PRPP => PPi + H+ + UMP in the cytosol. UMP diphosphorylase (EC 2.4.2.9), encoded by pdag:4362423_01347 or pdag:4362423_02101.
- UMP + H2O => Uridine + Phosphate in the cytosol. Rxnqt-4150 (EC 3.1.3.5), encoded by bana:BARAN1_0251 or vpn:A21D_00711 or pdag:4362423_01681 or bhud:A6A11_03440 or pdag:4362423_01728 or amt:Amet_0542 or pdag:4362423_02114 or pdag:4362423_01418.
- ITP + Uridine <=> IDP + H+ + UMP in the cytosol. ITP:uridine 5'-phosphotransferase (EC 2.7.1.48), encoded by pdag:4362423_00166.
- ITP + Cytidine <=> CMP + H+ + IDP in the cytosol. ITP:cytidine 5'-phosphotransferase (EC 2.7.1.48), encoded by pdag:4362423_00166.
- Uridine + dUTP <=> dUDP + H+ + UMP in the cytosol. dUTP:uridine 5'-phosphotransferase (EC 2.7.1.48), encoded by pdag:4362423_00166.
- dGTP + Uridine <=> dGDP + H+ + UMP in the cytosol. dGTP:uridine 5'-phosphotransferase (EC 2.7.1.48), encoded by pdag:4362423_00166.
- GTP + Uridine <=> GDP + H+ + UMP in the cytosol. GTP:uridine 5'-phosphotransferase (EC 2.7.1.48), encoded by pdag:4362423_00166.
- UTP + Uridine <=> UDP + H+ + UMP in the cytosol. UTP:uridine 5'-phosphotransferase (EC 2.7.1.48), encoded by pdag:4362423_00166.
- Uridine + dCTP <=> H+ + UMP + dCDP in the cytosol. dCTP:uridine 5'-phosphotransferase (EC 2.7.1.48), encoded by pdag:4362423_00166.
- Uridine + TTP <=> H+ + UMP + dTDP in the cytosol. dTTP:uridine 5'-phosphotransferase (EC 2.7.1.48), encoded by pdag:4362423_00166.
- ATP + Uridine <=> ADP + H+ + UMP in the cytosol. ATP:uridine 5'-phosphotransferase (EC 2.7.1.48), encoded by pdag:4362423_00166.
- dATP + Uridine <=> H+ + UMP + dADP in the cytosol. dATP:uridine 5'-phosphotransferase (EC 2.7.1.48), encoded by pdag:4362423_00166.
- ATP + H+ + UMP <=> ADP + UDP in the cytosol. Ump Kinase (EC 2.7.4.14, 2.7.4.22, 2.7.4.4), encoded by pdag:4362423_00477 or pdag:4362423_01402.
- dATP + Cytidine <=> dADP + CMP + H+ in the cytosol. dATP:cytidine 5'-phosphotransferase (EC 2.7.1.48), encoded by pdag:4362423_00166.
- TTP + Cytidine <=> dTDP + CMP + H+ in the cytosol. dTTP:cytidine 5'-phosphotransferase (EC 2.7.1.48), encoded by pdag:4362423_00166.
- ATP + dTDP <=> ADP + TTP in the cytosol. Dtdp Phosphotransferase (EC 2.7.4.6), encoded by pdag:4362423_01208.
- ATP + H+ + dTMP <=> ADP + dTDP in the cytosol. Thymidylate Kinase (EC 2.7.4.12, 2.7.4.13, 2.7.4.9), encoded by sesp:BN6_03330 or pdag:4362423_01471.
- dCTP + Cytidine <=> dCDP + CMP + H+ in the cytosol. dCTP:cytidine 5'-phosphotransferase (EC 2.7.1.48), encoded by pdag:4362423_00166.
- CDP + trdrd <=> H2O + dCDP + trdox in the cytosol. 2'-Deoxycytidine diphosphate:oxidized-thioredoxin 2'-oxidoreductase (EC 1.17.4.1), encoded by pdag:4362423_00643 or pdag:4362423_00686 or acf:AciM339_1486.
- ATP + H+ + dCMP <=> ADP + dCDP in the cytosol. Cytidylate Kinase (EC 2.7.4.14, 2.7.4.25), encoded by pdag:4362423_00477.
- ATP + dCDP <=> ADP + dCTP in the cytosol. Dcdp Phosphotransferase (EC 2.7.4.6), encoded by pdag:4362423_01208.
- H2O + H+ + dCTP <=> NH3 + dUTP in the cytosol. Dctp Deaminase (EC 3.5.4.13), encoded by pdag:4362423_00167.
- dUTP + H2O => PPi + dUMP + 2 H+ in the cytosol. Dutp Pyrophosphatase (EC 3.6.1.19, 3.6.1.23), encoded by pdag:4362423_00008 or cst:CLOST_0588 or pdag:4362423_01458.
- H2O + H+ + dCMP <=> NH3 + dUMP in the cytosol. Dcmp Aminohydrolase (EC 3.5.4.12), encoded by mzi:HWN40_11365.
- 5-10-Methylenetetrahydrofolate + dUMP => dTMP + Dihydrofolate in the cytosol. 5,10-Methylenetetrahydrofolate:dUMP C-methyltransferase (EC 2.1.1.45), encoded by pdag:4362423_00373.
- dTMP + H2O => Thymidine + Phosphate in the cytosol. 5'-nucleotidase (dTMP) (EC 3.1.3.35, 3.1.3.5), encoded by bana:BARAN1_0251 or pdag:4362423_00968 or vpn:A21D_00711 or pdag:4362423_01681 or bhud:A6A11_03440 or pdag:4362423_01728 or amt:Amet_0542 or pdag:4362423_02114 or pdag:4362423_01418.
- Thymidine + ATP <=> dTMP + ADP + H+ in the cytosol. ATP:thymidine 5'-phosphotransferase (EC 2.7.1.21), encoded by pdag:4362423_02074.
- ATP + H+ + dUMP <=> ADP + dUDP in the cytosol. ATP:dUMP phosphotransferase (EC 2.7.4.4, 2.7.4.9), encoded by sesp:BN6_03330 or pdag:4362423_01471.
- dUTP + Cytidine <=> CMP + H+ + dUDP in the cytosol. dUTP:cytidine 5'-phosphotransferase (EC 2.7.1.48), encoded by pdag:4362423_00166.
- trdrd + UDP <=> trdox + H2O + dUDP in the cytosol. 2'-Deoxyuridine 5'-diphosphate:oxidized-thioredoxin (EC 1.17.4.1), encoded by pdag:4362423_00643 or pdag:4362423_00686 or acf:AciM339_1486.
- ATP + dUDP <=> ADP + dUTP in the cytosol. Dudp Phosphotransferase (EC 2.7.4.6), encoded by pdag:4362423_01208.
- NADPH + H+ + trdox <=> NADP + trdrd in the cytosol. Thioredoxin Reductase (Nadph) (EC 1.6.4.5, 1.8.1.9), encoded by pdag:4362423_01093 or halr:EFA46_010485 or msal:DSM43276_02439.
- dGTP + Cytidine <=> CMP + H+ + dGDP in the cytosol. dGTP:cytidine 5'-phosphotransferase (EC 2.7.1.48), encoded by pdag:4362423_00166.
- H2O + H+ + Cytidine <=> NH3 + Uridine in the cytosol. Cytidine Deaminase (EC 3.5.4.5), encoded by pdag:4362423_00940 or dau:Daud_2046.
- CMP + H2O => Cytidine + Phosphate in the cytosol. Cytidine-5'-Monophosphate Phosphohydrolase (EC 3.1.3.5, 3.1.3.91), encoded by bana:BARAN1_0251 or vpn:A21D_00711 or pdag:4362423_01681 or bhud:A6A11_03440 or pdag:4362423_01728 or amt:Amet_0542 or pdag:4362423_02114 or pdag:4362423_01418.
- UTP + Cytidine <=> UDP + CMP + H+ in the cytosol. UTP:cytidine 5'-phosphotransferase (EC 2.7.1.48), encoded by pdag:4362423_00166.
- ATP + Cytidine <=> ADP + CMP + H+ in the cytosol. ATP:cytidine 5'-phosphotransferase (EC 2.7.1.-, 2.7.1.213, 2.7.1.48), encoded by pdag:4362423_00166.
- GTP + Cytidine <=> GDP + CMP + H+ in the cytosol. GTP:cytidine 5'-phosphotransferase (EC 2.7.1.-, 2.7.1.48), encoded by pdag:4362423_00166.
- S-Dihydroorotate + Chinone <=> Orotate + Quinol in the cytosol. (S)-dihydroorotate:quinone oxidoreductase (EC 1.3.5.2), encoded by pdag:4362423_00755.
- PPi + H+ + Orotidylic acid <=> PRPP + Orotate in the cytosol. OPRT (EC 2.4.2.10), encoded by pdag:4362423_01422.
- 2',3'-Cyclic UMP + H2O <=> 3'-UMP + H+ in the cytosol. 2',3'-Cyclic UMP 3'-nucleotidohydrolase (EC 3.1.4.16), encoded by vpn:A21D_00711 or pdag:4362423_01372 or amt:Amet_0542.
- H2O + 3'-UMP => Phosphate + Uridine in the cytosol. 3'-nucleotidase (3'-UMP) (EC 3.1.3.6), encoded by vpn:A21D_00711 or pdag:4362423_01372 or amt:Amet_0542.
- 2',3'-Cyclic CMP + H2O <=> 3'-CMP + H+ in the cytosol. 2',3'-Cyclic CMP 3'-nucleotidohydrolase (EC 3.1.4.16), encoded by vpn:A21D_00711 or pdag:4362423_01372 or amt:Amet_0542.
- H2O + 3'-CMP => Phosphate + Cytidine in the cytosol. 3'-nucleotidase (3'-cMP) (EC 3.1.3.6), encoded by vpn:A21D_00711 or pdag:4362423_01372 or amt:Amet_0542.
- 5-Methylcytosine + H2O + H+ <=> Thymine + NH3 in the cytosol. 5-Methylcytosine aminohydrolase (EC 3.5.4.1), encoded by bbay:A4V04_06110.
- Orotidylic acid + H+ => CO2 + UMP in the cytosol. ODCase (EC 4.1.1.23), encoded by pdag:4362423_00482.
- Hydracrylic acid + NADP <=> 3-Oxopropanoate + NADPH + H+ in the cytosol. 3-Hydroxypropionate:Nadp+ Oxidoreductase (EC 1.1.1.-, 1.1.1.298), encoded by camp:CFT03427_0967 or pdag:4362423_00809.
- ATP + CMP + H+ <=> ADP + CDP in the cytosol. Cytidylate Kinase (EC 2.7.4.14, 2.7.4.25), encoded by pdag:4362423_00477.
- ATP + CDP <=> ADP + CTP in the cytosol. ATP:CDP phosphotransferase (EC 2.7.4.6), encoded by pdag:4362423_01208.
- H2O + CTP + H+ <=> NH3 + UTP in the cytosol. CTP aminohydrolase (EC 3.5.4.13), encoded by pdag:4362423_00167.
- ATP + UDP <=> ADP + UTP in the cytosol. ATP:UDP phosphotransferase (EC 2.7.4.6), encoded by pdag:4362423_01208.
- H2O + ATP + L-Glutamine + UTP => ADP + Phosphate + L-Glutamate + CTP + 2 H+ in the cytosol. CTP synthase (EC 6.3.4.2), encoded by pdag:4362423_02062 or hhm:BN341_18130.
- CTP + H2O => PPi + CMP + 2 H+ in the cytosol. Ctp Diphosphohydrolase (Diphosphate-Forming) (EC 3.6.1.-, 3.6.1.65, 3.6.1.8), encoded by pdag:4362423_01603.
- ATP + NH3 + UTP => ADP + Phosphate + CTP + 2 H+ in the cytosol. Utp:Ammonia Ligase (Adp-Forming) (EC 6.3.4.2), encoded by pdag:4362423_02062 or hhm:BN341_18130.
- H2O + UTP => PPi + 2 H+ + UMP in the cytosol. Uridine triphosphate pyrophosphohydrolase (EC 3.6.1.19, 3.6.1.8), encoded by pdag:4362423_01603.
- (2Z)-3-(carbamoylamino)prop-2-eneperoxoic acid + H2O <=> (2Z)-3-aminoprop-2-eneperoxoic acid + Carbamate + H+ in the cytosol. (Z)-3-ureidoacrylate-peracid amidohydrolase (EC 3.5.1.-, 3.5.1.110), encoded by aff:H3L97_02205.
- (2Z)-3-(carbamoylamino)prop-2-enoate + H2O => (2Z)-3-aminoprop-2-enoate + H+ + Carbamate in the cytosol. Ureidoacrylate Amidohydrolase (EC 3.5.1.110), encoded by aff:H3L97_02205.
- H2O + 2 ATP + L-Glutamine + H2CO3 => Carbamoylphosphate + 2 ADP + Phosphate + L-Glutamate + 2 H+ in the cytosol. CARBPSYN-RXN (EC 6.3.5.5), encoded by pdag:4362423_01826 or pdag:4362423_01829 or haxi:HAALTHF_04080n.
- 2'-Deoxy-5-hydroxymethylcytidine-5'-diphosphate + ATP <=> 2'-Deoxy-5-hydroxymethylcytidine-5'-triphosphate + ADP in the cytosol. Atp:2'-Deoxy-5-Hydroxymethylcytidine-5'-Diphosphate Phosphotransferase (EC 2.7.4.6), encoded by pdag:4362423_01208.
- UppppU + H2O => UTP + H+ + UMP in the cytosol. P1,P4-Bis(5'-Uridyl)-Tetraphosphate Uridylohydrolase (EC 3.6.1.17), encoded by lrr:N134_09020.
- 3-Ureidopropanoate + H2O + 2 H+ => beta-Alanine + CO2 + NH3 in the cytosol. Beta-ureidopropionase (EC 3.5.1.6), encoded by pdag:4362423_01191.
- 3-Ureidoisobutyrate + H2O + 2 H+ => L-3-Amino-isobutyrate + CO2 + NH3 in the cytosol. 3-Ureidoisobutyrate amidohydrolase (EC 3.5.1.6), encoded by pdag:4362423_01191.
- H2O + CMP <=> Cytosine + alpha-D-Ribose 5-phosphate in the cytosol. Cytidine-5'-Monophosphate Phosphoribohydrolase (EC 3.2.2.10), encoded by pdag:4362423_00878.
- Cytosine + H2O + H+ => Uracil + NH3 in the cytosol. Cytosine aminohydrolase (EC 3.5.4.1), encoded by bbay:A4V04_06110.
- H2O + UDP-glucose => 2 H+ + Glucose-1-phosphate + UMP in the cytosol. Udpglucose Pyrophosphohydrolase (EC 3.6.1.45, 3.6.1.8, 3.6.1.9), encoded by pdag:4362423_01603.

Genes: pdag:4362423_00008, cst:CLOST_0588, pdag:4362423_01458, bana:BARAN1_0251, pdag:4362423_00968, vpn:A21D_00711, pdag:4362423_01681, bhud:A6A11_03440, pdag:4362423_01728, amt:Amet_0542, pdag:4362423_02114, pdag:4362423_01418, pdag:4362423_02074, pdag:4362423_00166, pdag:4362423_00643, pdag:4362423_00686, acf:AciM339_1486, pdag:4362423_00755, pdag:4362423_01372, bbay:A4V04_06110, pdag:4362423_00482, camp:CFT03427_0967, pdag:4362423_00809, mzi:HWN40_11365, pdag:4362423_00940, dau:Daud_2046, pdag:4362423_00477, pdag:4362423_01402, pdag:4362423_01093, halr:EFA46_010485, msal:DSM43276_02439, pdag:4362423_01422, aff:H3L97_02205, pdag:4362423_00167, pdag:4362423_01826, pdag:4362423_01829, haxi:HAALTHF_04080n, pdag:4362423_01208, pdag:4362423_01596, pdag:4362423_01719, lrr:N134_09020, pdag:4362423_02062, hhm:BN341_18130, pdag:4362423_01191, pdag:4362423_00373, pdag:4362423_00878, pdag:4362423_01603, pdag:4362423_01347, pdag:4362423_02101, sesp:BN6_03330, pdag:4362423_01471

Subsystem: Pyrimidine metabolism